Model Exported from COBRA Toolbox (hongzhonglu/yeast_GEM_multi_omics_analysis): Glycolysis / gluconeogenesis
Organism: Saccharomyces cerevisiae S288C
25 reactions and 42 genes.

- acetaldehyde + H+ + NADH → ethanol + NAD in the cytoplasm. mitochondrial alcohol dehydrogenase, encoded by ADH4 [YGL256W] or ADH3 [YMR083W].
- D-fructose 1-phosphate ⇌ D-glyceraldehyde + dihydroxyacetone phosphate in the cytoplasm. D-fructose 1-phosphate D-glyceraldehyde-3-phosphate-lyase, encoded by FBA1 [YKL060C].
- D-fructose 1,6-bisphosphate ⇌ dihydroxyacetone phosphate + glyceraldehyde 3-phosphate in the cytoplasm. fructose-bisphosphate aldolase, encoded by FBA1 [YKL060C].
- sedoheptulose 1,7-bisphosphate ⇌ D-erythrose 4-phosphate + dihydroxyacetone phosphate in the cytoplasm. sedoheptulose 1,7-bisphosphate D-glyceraldehyde-3-phosphate-lyase, encoded by FBA1 [YKL060C].
- dihydroxyacetone phosphate ⇌ glyceraldehyde 3-phosphate in the cytoplasm. triose-phosphate isomerase, encoded by TPI1 [YDR050C].
- glyceraldehyde 3-phosphate + NAD + phosphate ⇌ 1,3-bisphospho-D-glycerate + H+ + NADH in the cytoplasm. glyceraldehyde-3-phosphate dehydrogenase, encoded by TDH3 [YGR192C] or TDH1 [YJL052W] or TDH2 [YJR009C].
- 1,3-bisphospho-D-glycerate ⇌ 2,3-bisphospho-D-glyceric acid + H+ in the cytoplasm. diphosphoglyceromutase, encoded by GPM1 [YKL152C].
- 1,3-bisphospho-D-glycerate + ADP ⇌ 3-phosphonato-D-glycerate(3-) + ATP in the cytoplasm. phosphoglycerate kinase, encoded by PGK1 [YCR012W].
- 3-phosphonato-D-glycerate(3-) ⇌ 2-phospho-D-glyceric acid in the cytoplasm. phosphoglycerate mutase, encoded by YOR283W or GPM1 [YKL152C].
- 2-phospho-D-glyceric acid ⇌ H2O + phosphoenolpyruvate in the cytoplasm. enolase, encoded by ERR2 [YPL281C] or ENO1 [YGR254W] or ENO2 [YHR174W] or ERR3 [YMR323W] or ERR1 [YOR393W].
- ADP + H+ + phosphoenolpyruvate → ATP + pyruvate in the cytoplasm. pyruvate kinase, encoded by CDC19 [YAL038W] or PYK2 [YOR347C].
- H+ + pyruvate → acetaldehyde + CO2 in the cytoplasm. pyruvate decarboxylase, encoded by PDC6 [YGR087C] or PDC1 [YLR044C] or PDC5 [YLR134W].
- acetaldehyde + H2O + NADP(+) → acetate + 2 H+ + NADPH in the cytoplasm. aldehyde dehydrogenase (acetaldehyde, NADP), encoded by ALD6 [YPL061W].
- acetaldehyde + H+ + pyruvate → (R)-acetoin + CO2 in the cytoplasm. pyruvate decarboxylase (acetoin-forming), encoded by PDC6 [YGR087C] or PDC1 [YLR044C] or PDC5 [YLR134W].
- acetaldehyde + H+ + NADH → ethanol + NAD in the cytoplasm. alcohol dehydrogenase, (acetaldehyde to ethanol), encoded by ADH5 [YBR145W] or ADH1 [YOL086C].
- acetaldehyde + H2O + NAD → acetate + 2 H+ + NADH in the cytoplasm. acetaldehyde dehydrogenase, encoded by HFD1 [YMR110C] or ALD2 [YMR170C] or ALD5 [YER073W] or ALD4 [YOR374W]. MetaNetX ID curated (PR #220) | KEGG ID curated (PR #220) | model.S(601,851) curated (PR #222)
- ATP + D-fructose → ADP + D-fructose 6-phosphate + H+ in the cytoplasm. hexokinase (D-fructose:ATP), encoded by NGK1 [YLR446W] or HXK1 [YFR053C] or HXK2 [YGL253W].
- D-glucose 6-phosphate ⇌ D-fructose 6-phosphate in the cytoplasm. glucose-6-phosphate isomerase, encoded by PGI1 [YBR196C]. alternative MetaNetX ID MNXR130328 (PR #220)
- ATP + D-fructose 6-phosphate → ADP + D-fructose 1,6-bisphosphate + H+ in the cytoplasm. phosphofructokinase, encoded by PFK1 [YGR240C] and PFK2 [YMR205C].
- ATP + D-glucose → ADP + D-glucose 6-phosphate + H+ in the cytoplasm. hexokinase (D-glucose:ATP), encoded by NGK1 [YLR446W] or GLK1 [YCL040W] or HXK1 [YFR053C] or HXK2 [YGL253W] or EMI2 [YDR516C].
- ATP + D-mannose → ADP + D-mannose 6-phosphate + H+ in the cytoplasm. hexokinase (D-mannose:ATP), encoded by NGK1 [YLR446W] or HXK1 [YFR053C] or HXK2 [YGL253W].
- CoA + NAD + pyruvate → acetyl-CoA + CO2 + NADH in the cytoplasm. pyruvate dehydrogenase, encoded by PDB1 [YBR221C] and PDA1 [YER178W] and LPD1 [YFL018C] and PDX1 [YGR193C] and LAT1 [YNL071W].
- alpha-D-Glucose 6-phosphate ⇌ beta-D-Glucose 6-phosphate in the cytoplasm. alpha-D-Glucose 6-phosphate ketol-isomerase, encoded by YMR099C. added after new annotation (PR #142)
- ATP + sedoheptulose 7-phosphate → ADP + H+ + sedoheptulose 1,7-bisphosphate in the cytoplasm. phosphofructokinase (s7p), encoded by PFK1 [YGR240C] and PFK2 [YMR205C].
- H2O + sedoheptulose 1,7-bisphosphate → phosphate + sedoheptulose 7-phosphate in the cytoplasm. sedoheptulose bisphosphatase, encoded by SHB17 [YKR043C]. model.S(610,855) curated (PR #222)